One subsystem of AGORA2 Escherichia coli MS 45 1, a genome-scale metabolic model of Escherichia coli MS 45 1, version 2.01: 38 reactions and 69 genes.

1. 6-phospho-beta-glucosidase, EC 3.2.1.86
   H2O + Salicin 6-phosphate -> 2-(Hydroxymethyl)phenol + D-Glucose 6-phosphate  (cytosol)
   Genes: WP_000643258.1 or HMPREF9531_RS14110 or WP_000078752.1 or HMPREF9531_RS10100 or WP_001350137.1 or HMPREF9531_RS05455 or WP_000012597.1

2. alpha-D-Glucose 6-phosphate ketol-isomerase, EC 5.3.1.9
   D-Glucose 6-phosphate <-> beta-D-glucose 6-phosphate  (cytosol)
   Genes: HMPREF9531_RS03105 or WP_000790016.1

3. beta-D-Glucose 6-phosphate ketol-isomerase, EC 5.3.1.9
   beta-D-glucose 6-phosphate <-> D-Fructose 6-phosphate  (cytosol)
   Genes: HMPREF9531_RS03105 or WP_000790016.1

4. Phosphofructokinase, EC 2.7.1.11
   ATP + D-Fructose 6-phosphate -> ADP + D-Fructose 1,6-bisphosphate + H+  (cytosol)
   Genes: 749528.3.1070_22.peg or 749528.3.4808_23.peg

5. Fructose-Bisphosphate Aldolase, EC 4.1.2.13
   D-Fructose 1,6-bisphosphate <-> Dihydroxyacetone phosphate + Glyceraldehyde 3-phosphate  (cytosol)
   Genes: 749528.3.1585_4.peg or 749528.3.1932_5.peg or 749528.3.3037_5.peg

6. Triose-Phosphate Isomerase, EC 5.3.1.1
   Dihydroxyacetone phosphate <-> Glyceraldehyde 3-phosphate  (cytosol)
   Genes: 749528.3.1074_45.peg

7. Glyceraldehyde-3-Phosphate Dehydrogenase, EC 1.2.1.12, 1.2.1.59
   Glyceraldehyde 3-phosphate + NAD+ + phosphate <-> 3-Phospho-D-glyceroyl phosphate + H+ + NADH  (cytosol)
   Genes: 749528.3.1166_11.peg

8. Acylphosphatase, EC 3.6.1.7
   3-Phospho-D-glyceroyl phosphate + H2O -> 3-Phospho-D-glycerate + H+ + phosphate  (cytosol)
   Genes: HMPREF9531_RS0123605

9. Phosphoglycerate Kinase, EC 2.7.2.3
   3-Phospho-D-glycerate + ATP <-> 3-Phospho-D-glyceroyl phosphate + ADP  (cytosol)
   Genes: 749528.3.1931_30.peg

10. Diphosphoglyceromutase, EC 5.4.2.4
   3-Phospho-D-glyceroyl phosphate <-> 2,3-bisphosphonato-D-glycerate(5-) + H+  (cytosol)
   Genes: HMPREF9531_RS15055

11. Phosphoglycerate Mutase, EC 5.4.2.1, 5.4.2.11, 5.4.2.12
   D-Glycerate 2-phosphate <-> 3-Phospho-D-glycerate  (cytosol)
   Genes: 749528.3.2132_33.peg or 749528.3.4487_33.peg

12. Fructose-Bisphosphatase, EC 3.1.3.11
   D-Fructose 1,6-bisphosphate + H2O -> D-Fructose 6-phosphate + phosphate  (cytosol)
   Genes: 749528.3.1080_10.peg or 749528.3.1920_10.peg or 749528.3.1921_10.peg or 749528.3.3437_8.peg

13. Glucose-6-Phosphate Isomerase, EC 5.3.1.9
   D-Glucose 6-phosphate <-> D-Fructose 6-phosphate  (cytosol)
   Genes: 749528.3.4398_27.peg

14. phosphoglucomutase, EC 5.4.2.2
   beta D-Glucose 1-phosphate <-> beta-D-glucose 6-phosphate  (cytosol)
   Genes: (WP_000775772.1 or HMPREF9531_RS22315) or (HMPREF9531_RS22315 or WP_000775772.1)

15. Phosphoglucomutase, EC 5.4.2.2, 5.4.2.5, 5.4.2.8
   D-Glucose 1-phosphate <-> D-Glucose 6-phosphate  (cytosol)
   Genes: HMPREF9531_RS05175 or (HMPREF9531_RS22315 or WP_000775772.1)

16. Salicin 6 phosphate glucohydrolase, EC 3.2.1.86
   H2O + Salicin 6-phosphate -> 2-(Hydroxymethyl)phenol + beta-D-glucose 6-phosphate  (cytosol)
   Genes: (HMPREF9531_RS14110 or WP_000643258.1 or WP_000078752.1 or HMPREF9531_RS10100 or WP_000012597.1 or WP_001350137.1 or HMPREF9531_RS05455) or (WP_000012597.1 or WP_001350137.1 or HMPREF9531_RS05455 or HMPREF9531_RS10100 or WP_000078752.1 or HMPREF9531_RS14110 or WP_000643258.1)

17. Arbutin 6-phosphate glucohydrolase, EC 3.2.1.86
   Arbutin 6-phosphate + H2O -> D-Glucose 6-phosphate + Hydroquinone  (cytosol)
   Genes: HMPREF9531_RS10100 or WP_000078752.1 or HMPREF9531_RS05455 or WP_001350137.1 or WP_000012597.1 or WP_000643258.1 or HMPREF9531_RS14110

18. Arbutin 6-phosphate glucohydrolase, EC 3.2.1.86
   Arbutin 6-phosphate + H2O -> beta-D-glucose 6-phosphate + Hydroquinone  (cytosol)
   Genes: (HMPREF9531_RS14110 or WP_000643258.1 or WP_000012597.1 or WP_001350137.1 or HMPREF9531_RS05455 or HMPREF9531_RS10100 or WP_000078752.1) or (HMPREF9531_RS14110 or WP_000643258.1 or WP_000078752.1 or HMPREF9531_RS10100 or HMPREF9531_RS05455 or WP_001350137.1 or WP_000012597.1)

19. alpha-D-Hexose 1-phosphate 1,6-phosphomutase
   alpha-D-Hexose 1-phosphate <-> alpha-D-Hexose 6-phosphate  (cytosol)
   Genes: WP_000775772.1 or HMPREF9531_RS22315

20. alcohol dehydrogenase (ethanol), EC 1.1.1.1, 1.1.1.71
   Ethanol + NAD+ <-> Acetaldehyde + H+ + NADH  (cytosol)
   Genes: (WP_000234746.1 or HMPREF9531_RS05110 or HMPREF9531_RS17325 or HMPREF9531_RS21540 or WP_001528388.1 or HMPREF9531_RS11660 or HMPREF9531_RS16125 or WP_000737369.1 or HMPREF9531_RS21390) or (HMPREF9531_RS21390 or HMPREF9531_RS11660 or HMPREF9531_RS16125 or WP_000737369.1 or WP_001528388.1 or HMPREF9531_RS21540 or HMPREF9531_RS17325 or HMPREF9531_RS05110 or WP_000234746.1)

21. Aldehyde Dehydrogenase (Acetaldehyde, NAD), EC 1.2.1.3, 1.2.1.5
   Acetaldehyde + H2O + NAD+ -> Acetate + 2 H+ + NADH  (cytosol)
   Genes: WP_000115964.1 or WP_000183973.1 or WP_000153502.1

22. Acetyl Coenzyme A Synthetase, EC 6.2.1.1
   Acetate + ATP + CoA -> Acetyl-CoA + AMP + Diphosphate  (cytosol)
   Genes: HMPREF9531_RS20125 or WP_000078223.1

23. pyruvate dehydrogenase (dihydrolipoamide) reversible, EC 2.3.1.12
   S-Acetyldihydrolipoamide + CoA <-> Acetyl-CoA + dihydrolipoamide  (cytosol)
   Genes: HMPREF9531_RS01680

24. pyruvate dehydrogenase (dihydrolipoamide dehydrogenase), EC 1.8.1.4
   dihydrolipoamide + NAD+ -> H+ + lipoamide + NADH  (cytosol)
   Genes: HMPREF9531_RS01685 or HMPREF9531_RS02915 or HMPREF9531_RS01685 or HMPREF9531_RS16645

25. aldehyde dehydrogenase D glyceraldehyde NAD
   D-Glyceraldehyde + H2O + NAD+ -> D-glycerate + 2 H+ + NADH  (cytosol)
   Genes: WP_000153502.1 or WP_000115964.1 or WP_000183973.1

26. 6-phospho-beta-glucosidase, EC 3.2.1.86
   6-Phospho-beta-D-glucosyl-(1,4)-D-glucose + H2O -> D-Glucose 6-phosphate + D-glucose  (cytosol)
   Genes: (HMPREF9531_RS05455 or WP_001350137.1 or WP_000012597.1 or WP_000078752.1 or HMPREF9531_RS10100 or WP_000643258.1 or HMPREF9531_RS14110) or (WP_001350137.1 or HMPREF9531_RS05455 or WP_000012597.1 or HMPREF9531_RS10100 or WP_000078752.1 or HMPREF9531_RS14110 or WP_000643258.1)

27. aldose 1-epimerase (glucose), reversible, EC 5.1.3.3
   beta D-glucose <-> D-glucose  (cytosol)
   Genes: (HMPREF9531_RS17340 or HMPREF9531_RS02660) or HMPREF9531_RS02645

28. Hexokinase (D-Glucose:ATP), EC 2.7.1.1, 2.7.1.2
   ATP + D-glucose -> ADP + D-Glucose 6-phosphate + H+  (cytosol)
   Genes: WP_000170355.1 or HMPREF9531_RS10395

29. Enolase, EC 4.2.1.11
   D-Glycerate 2-phosphate <-> H2O + Phosphoenolpyruvate  (cytosol)
   Genes: 749528.3.1149_3.peg

30. Pyruvate Kinase, EC 2.7.1.40
   ADP + H+ + Phosphoenolpyruvate -> ATP + Pyruvate  (cytosol)
   Genes: 749528.3.4860_36.peg or 749528.3.4992_36.peg

31. L-Lactate Dehydrogenase, EC 1.1.1.27
   L-lactate + NAD+ <-> H+ + NADH + Pyruvate  (cytosol)
   Genes: (HMPREF9531_RS09430 or HMPREF9531_RS16285) or (HMPREF9531_RS09430 or HMPREF9531_RS16285)

32. phosphoenolpyruvate synthase, EC 2.7.9.2
   ATP + H2O + Pyruvate -> AMP + 2 H+ + Phosphoenolpyruvate + phosphate  (cytosol)
   Genes: HMPREF9531_RS00455 or WP_000069372.1

33. fructose-1-phosphate kinase, EC 2.7.1.56
   ATP + D-Fructose 1-phosphate -> ADP + D-Fructose 1,6-bisphosphate + H+  (cytosol)
   Genes: ((WP_000091263.1 or HMPREF9531_RS11405) and unknown gene) or (HMPREF9531_RS02655 or WP_000053414.1)

34. Glucose-1-phosphatase, irreversible
   D-Glucose 1-phosphate + H2O -> D-glucose + phosphate  (cytosol)
   Genes: HMPREF9531_RS03620

35. glucose-1-phosphate adenylyltransferase, EC 2.7.7.27
   ATP + D-Glucose 1-phosphate + H+ -> ADP alpha-D-glucoside(2-) + Diphosphate  (cytosol)
   Genes: (WP_000253975.1 or HMPREF9531_RS08945) and unknown gene

36. ATPD-glucose 6-phosphotransferase, EC 2.7.1.1
   ATP + beta D-glucose -> ADP + beta-D-glucose 6-phosphate + H+  (cytosol)
   Genes: WP_000170355.1 or HMPREF9531_RS10395

37. 3-Phospho-D-erythronate hydro-lyase
   3-Phospho-D-erythronate <-> H2O + Phosphoenol-4-deoxy-3-tetrulosonate  (cytosol)
   Genes: WP_001255606.1 or HMPREF9531_RS10940

38. Phosphofructokinase, EC 2.7.1.11
   ATP + D-Tagatose 6-phosphate -> ADP + H+ + D-Tagatose 1,6-biphosphate  (cytosol)
   Genes: (unknown gene and (WP_000091263.1 or HMPREF9531_RS11405)) or HMPREF9531_RS18095 or (WP_000053414.1 or HMPREF9531_RS02655)

Subsystem: Glycolysis/gluconeogenesis